One subsystem of Listeria_monocytogenes_FSL_R2_561 (opencobra/cobratoolbox), a genome-scale metabolic model of Listeria monocytogenes: 3 reactions and 3 genes.

1. ATP:(R)-Glycerate 3-Phosphotransferase Ec:2.7.1.31
   ATP + D-glycerate => 3-Phospho-D-glycerate + ADP + H+  (cytosol)
   Genes: 393126.8.peg.2842 or 393126.8.peg.2942

2. Isocitrate:NADP+ Oxidoreductase (Decarboxylating) Ec:1.1.1.42
   Isocitrate + NADP+ <=> oxalatosuccinate(3-) + H+ + NADPH  (cytosol)
   Genes: 393126.8.peg.1646

3. Oxalosuccinate:NADP+ Oxidoreductase (Decarboxylating) Ec:1.1.1.42
   oxalatosuccinate(3-) + H+ => 2-Oxoglutarate + CO2  (cytosol)
   Genes: 393126.8.peg.1646

Subsystem: Unassigned